Porphyrin and chlorophyll metabolism in Bartonella grahamii as4aup
Subsystem of KBase model GCF_000022725.1, a genome-scale metabolic model of Bartonella grahamii as4aup. It holds 22 reactions and 5 genes.
The model file names no subsystems; reactions are grouped by the subsystem or pathway that their identifiers have in BiGG, VMH, KEGG or MetaCyc, so a group may be only a fragment of its pathway.

1. hydrogenobyrinic-acid-a,c-diamide:cobalt cobalt-ligase (ADP-forming) (rxn10476_c0), EC 6.6.1.2
   H2O + ATP + Co2+ + Hydrogenobyrinate diamide ⇌ ADP + Phosphate + 2 H+ + Cob(II)yrinate diamide  (cytosol)
   Genes: BGR_RS09445 or BGR_RS09450
   KEGG R05227

2. Nicotinate-nucleotide:dimethylbenzimidazole phospho-D-ribosyltransferase (rxn02897_c0), EC 2.4.2.21
   Nicotinate ribonucleotide + Dimethylbenzimidazole ⇌ H+ + Niacin + alpha-Ribazole 5'-phosphate  (cytosol)
   Genes: BGR_RS05380
   KEGG R04148

3. alpha-ribazole 5-phosphate phosphatase (rxn03150_c0), EC 3.1.3.73
   H2O + alpha-Ribazole 5'-phosphate → Phosphate + alpha-Ribazole  (cytosol)
   KEGG R04594

4. Adenosylcobalamin 5'-phosphate synthase (rxn03538_c0), EC 2.7.8.26
   alpha-Ribazole + Adenosylcobinamide-GDP → H+ + GMP + Calomide  (cytosol)
   KEGG R05223

5. ATP:cobinamide Cobeta-adenosyltransferase (rxn05029_c0), EC 2.5.1.17
   ATP + H+ + Cobinamide → Triphosphate + Adenosyl cobinamide  (cytosol)
   KEGG R07268

6. Adenosyl cobinamide kinase (rxn03536_c0), EC 2.7.1.156
   ATP + Adenosyl cobinamide → ADP + H+ + Adenosyl cobinamide phosphate  (cytosol)
   KEGG R05221

7. Adenosyl cobinamide phosphate guanyltransferase (rxn03537_c0), EC 2.7.7.62
   GTP + Adenosyl cobinamide phosphate → PPi + H+ + Adenosylcobinamide-GDP  (cytosol)
   KEGG R05222

8. Fe(II):oxygen oxidoreductase (rxn00056_c0), EC 1.16.3.1
   2 H2O + 4 fe3 → O2 + 4 H+ + 4 Fe2+  (cytosol)
   KEGG R00078

9. S-Adenosyl-L-methionine:uroporphyrin-III C-methyltransferase (rxn02056_c0), EC 4.99.1.4
   Sirohydrochlorin + Fe2+ → 2 H+ + Siroheme  (cytosol)
   KEGG R02864

10. protoheme ferro-lyase (protoporphyrin-forming) (rxn00224_c0), EC 4.99.1.1
   Protoporphyrin + Fe2+ → Heme + 2 H+  (cytosol)
   KEGG R00310

11. protoheme IX farnesyltransferase (rxn08707_c0), EC 2.5.1.-
   H2O + Heme + Farnesyldiphosphate ⇌ PPi + H+ + hemeO  (cytosol)
   Genes: BGR_RS02270
   KEGG R07411

12. L-Glutamate:tRNA(Glu) ligase (AMP-forming) (rxn06937_c0), EC 6.1.1.17, 6.1.1.24
   ATP + L-Glutamate + tRNA-Glu → PPi + AMP + H+ + L-Glutamyl-tRNA-Glu  (cytosol)
   Genes: BGR_RS03480
   KEGG R05578

13. L-glutamate-semialdehyde: NADP+ oxidoreductase(L-glutamyl-tRNA(Glu)-forming) (rxn06591_c0), EC 1.2.1.70
   NADPH + H+ + L-Glutamyl-tRNA-Glu → NADP + L-Glutamate1-semialdehyde + tRNA-Glu  (cytosol)
   KEGG R04109

14. (S)-4-Amino-5-oxopentanoate 4,5-aminomutase (rxn01629_c0), EC 5.4.3.8
   L-Glutamate1-semialdehyde → 5-Aminolevulinate  (cytosol)
   KEGG R02272

15. 5-aminolevulinate hydro-lyase (adding 5-aminolevulinate and cyclizing; porphobilinogen-forming) (rxn00029_c0), EC 4.2.1.24
   2 5-Aminolevulinate → 2 H2O + H+ + Porphobilinogen  (cytosol)
   KEGG R00036

16. porphobilinogen:(4-[2-carboxyethyl]-3-[carboxymethyl]pyrrol-2-yl)methyltransferase (hydrolysing) (rxn00060_c0), EC 2.5.1.61, 4.3.1.8
   H2O + 4 Porphobilinogen → 4 NH3 + Hydroxymethylbilane  (cytosol)
   KEGG R00084

17. Hydroxymethylbilane hydro-lyase(cyclizing) (rxn02264_c0), EC 4.2.1.75
   Hydroxymethylbilane → H2O + UroporphyrinogenIII  (cytosol)
   KEGG R03165

18. S-Adenosyl-L-methionine:uroporphyrin-III C-methyltransferase (rxn02287_c0), EC 2.1.1.107
   2 S-Adenosyl-L-methionine + UroporphyrinogenIII → 2 S-Adenosyl-homocysteine + H+ + Precorrin 2  (cytosol)
   KEGG R03194

19. S-Adenosyl-L-methionine:uroporphyrin-III C-methyltransferase (rxn02774_c0), EC 1.3.1.76
   NAD + Precorrin 2 → NADH + 2 H+ + Sirohydrochlorin  (cytosol)
   KEGG R03947

20. Uroporphyrinogen-III carboxy-lyase (rxn02288_c0), EC 4.1.1.37
   4 H+ + UroporphyrinogenIII → 4 CO2 + CoproporphyrinogenIII  (cytosol)
   KEGG R03197

21. Coproporphyrinogen:oxygen oxidoreductase(decarboxylating) (rxn02303_c0), EC 1.3.3.3
   O2 + 2 H+ + CoproporphyrinogenIII → 2 H2O + 2 CO2 + ProtoporphyrinogenIX  (cytosol)
   KEGG R03220

22. Protoporphyrinogen-IX:oxygen oxidoreductase (rxn02304_c0), EC 1.3.3.4
   3 O2 + 2 ProtoporphyrinogenIX → 6 H2O + 2 Protoporphyrin  (cytosol)
   KEGG R03222